Lactobacillus suebicus DSM 5007 = KCTC 3549 (Tjmoutinho/Lactobacillus): Glycolysis / Gluconeogenesis
Organism: Paucilactobacillus suebicus DSM 5007 = KCTC 3549
22 reactions and 33 genes.
The model file names no subsystems; reactions are grouped by the subsystem or pathway that their identifiers have in BiGG, VMH, KEGG or MetaCyc, so a group may be only a fragment of its pathway.

reaction | equation | compartment | EC | gene rule | PMID
ITP:oxaloacetate carboxy-lyase (adding ITP; phosphoenolpyruvate-forming) | Oxaloacetate + ITP <=> CO2 + Phosphoenolpyruvate + IDP | cytosol | 4.1.1.32 | 1423807_._3_._peg_._1332 | -
ATP:pyruvate 2-O-phosphotransferase | ATP + Pyruvate <=> ADP + Phosphoenolpyruvate + H+ | cytosol | 2.7.1.40 | 1423807_._3_._peg_._316 | -
2-phospho-D-glycerate hydro-lyase (phosphoenolpyruvate-forming) | 2-Phospho-D-glycerate <=> H2O + Phosphoenolpyruvate | cytosol | 4.2.1.11 | 1423807_._3_._peg_._146 or 1423807_._3_._peg_._338 | -
Salicin 6-phosphate glucohydrolase | H2O + Salicin-6P => beta-D-Glucose 6-phosphate + Saligenin | cytosol | 3.2.1.86 | 1423807_._3_._peg_._1792 or 1423807_._3_._peg_._1792 | -
beta-D-Glucose 6-phosphate ketol-isomerase | beta-D-Glucose 6-phosphate <=> D-fructose-6-phosphate | cytosol | 5.3.1.9 | 1423807_._3_._peg_._113 | -
ATP:beta-D-glucose 6-phosphotransferase | ATP + beta-D-Glucose <=> ADP + H+ + beta-D-Glucose 6-phosphate | cytosol | 2.7.1.1, 2.7.1.2 | 1423807_._3_._peg_._1380 | -
alpha-D-Glucose 6-phosphate ketol-isomerase | D-glucose-6-phosphate <=> beta-D-Glucose 6-phosphate | cytosol | 5.1.3.15, 5.3.1.9 | 1423807_._3_._peg_._113 | -
D-Glyceraldehyde-3-phosphate:NAD+ oxidoreductase(phosphorylating) | NAD + Phosphate + Glyceraldehyde3-phosphate <=> NADH + H+ + 1,3-Bisphospho-D-glycerate | cytosol | 1.2.1.12, 1.2.1.59 | 1423807_._3_._peg_._149 or 1423807_._3_._peg_._359 | -
ATP:3-phospho-D-glycerate 1-phosphotransferase | ATP + 3-Phosphoglycerate <=> ADP + 1,3-Bisphospho-D-glycerate | cytosol | 2.7.2.3 | 1423807_._3_._peg_._148 | -
3-phospho-D-glycerate 1,2-phosphomutase | H+ + 1,3-Bisphospho-D-glycerate <=> DPG | cytosol | 5.4.2.1, 5.4.2.4 | 1423807_._3_._peg_._166 | -
GTP:oxaloacetate carboxy-lyase (adding GTP;phosphoenolpyruvate-forming) | Oxaloacetate + GTP => CO2 + GDP + Phosphoenolpyruvate | cytosol | 4.1.1.32 | 1423807_._3_._peg_._1332 | -
(S)-Lactate:NAD+ oxidoreductase | NAD + L-Lactate <=> NADH + Pyruvate + H+ | cytosol | 1.1.1.27 | (1423807_._3_._peg_._152 or 1423807_._3_._peg_._153 or 1423807_._3_._peg_._1615) or (1423807_._3_._peg_._152 or 1423807_._3_._peg_._153 or 1423807_._3_._peg_._1615) | -
pyruvate:thiamin diphosphate acetaldehydetransferase (decarboxylating) | Pyruvate + TPP + H+ => CO2 + 2-Hydroxyethyl-ThPP | cytosol | 1.2.4.1, 2.2.1.6, 4.1.1.1 | 1423807_._3_._peg_._1449 or 1423807_._3_._peg_._1245 or (1423807_._3_._peg_._2344 and 1423807_._3_._peg_._2345) | -
2-(alpha-Hydroxyethyl)thiamine diphosphate:lipoamide | Lipoamide + 2-Hydroxyethyl-ThPP <=> TPP + S-Acetyldihydrolipoamide | cytosol | 1.2.4.1 | 1423807_._3_._peg_._2344 and 1423807_._3_._peg_._2345 | -
acetyl-CoA:enzyme N6-(dihydrolipoyl)lysine S-acetyltransferase | Acetyl-CoA + Dihydrolipoamide <=> CoA + S-Acetyldihydrolipoamide | cytosol | 2.3.1.12 | 1423807_._3_._peg_._2343 | -
D-glyceraldehyde-3-phosphate aldose-ketose-isomerase | Glyceraldehyde3-phosphate <=> Glycerone-phosphate | cytosol | 5.3.1.1 | 1423807_._3_._peg_._147 | -
D-Glucose-1-phosphate:D-glucose-1-phosphate 6-phosphotransferase | 2 H+ + 2 Glucose-1-phosphate <=> D-Glucose + alpha-D-glucose-1,6-biphosphate | cytosol | 2.7.1.41 | 1423807_._3_._peg_._1997 | -
D-glucose 1-epimerase | D-Glucose <=> beta-D-Glucose | cytosol | 5.1.3.3 | 1423807_._3_._peg_._1539 or 1423807_._3_._peg_._1784 or 1423807_._3_._peg_._2549 | -
Arbutin 6-phosphate glucohydrolase | H2O + Arbutin-6P => Quinol + beta-D-Glucose 6-phosphate | cytosol | 3.2.1.86 | 1423807_._3_._peg_._1792 or 1423807_._3_._peg_._1792 | -
2-Phospho-D-glycerate 2,3-phosphomutase | 2-Phospho-D-glycerate <=> 3-Phosphoglycerate | cytosol | 5.4.2.1, 5.4.2.11, 5.4.2.12 | 1423807_._3_._peg_._1029 or 1423807_._3_._peg_._1222 | -
Ethanol:NAD+ oxidoreductase | NAD + Ethanol <=> NADH + H+ + Acetaldehyde | cytosol | 1.1.1.1, 1.1.1.71 | (1423807_._3_._peg_._1289 or 1423807_._3_._peg_._1370 or 1423807_._3_._peg_._1400 or 1423807_._3_._peg_._199 or 1423807_._3_._peg_._512 or 1423807_._3_._peg_._737) or (1423807_._3_._peg_._1289 or 1423807_._3_._peg_._1370 or 1423807_._3_._peg_._1400 or 1423807_._3_._peg_._199 or 1423807_._3_._peg_._512 or 1423807_._3_._peg_._737) | -
alpha-D-Glucose 1-phosphate 1,6-phosphomutase | Glucose-1-phosphate <=> D-glucose-6-phosphate | cytosol | 5.4.2.2, 5.4.2.5 | 1423807_._3_._peg_._1621 | -